Tryptophan metabolism in Lactiplantibacillus plantarum
Subsystem of Lactobacillus plantarum strain LP3 (Tjmoutinho/Lactobacillus), a genome-scale metabolic model of Lactiplantibacillus plantarum. It holds 4 reactions and 3 genes.
The model file names no subsystems; reactions are grouped by the subsystem or pathway that their identifiers have in BiGG, VMH, KEGG or MetaCyc, so a group may be only a fragment of its pathway.

reaction | equation | compartment | EC | gene rule | PMID
rxn03366 | H2O + NADP + 5-(2'-Formylethyl)-4,6-dihydroxypicolinate ⇌ NADPH + 2 H+ + 5-(2'-Carboxyethyl)-4,6-dihydroxypicolinate | cytosol | 1.2.1.- | 1590_._548_._peg_._2250 | -
rxn03365 | H2O + NAD + 5-(2'-Formylethyl)-4,6-dihydroxypicolinate ⇌ NADH + 2 H+ + 5-(2'-Carboxyethyl)-4,6-dihydroxypicolinate | cytosol | 1.2.1.- | 1590_._548_._peg_._2250 | -
2-oxoadipate dehydrogenase complex | NAD + CoA + H+ + 2-Oxoadipate ⇌ NADH + CO2 + Glutaryl-CoA | cytosol | 1.2.4.2, 1.8.1.4, 2.3.1.61 | 1590_._548_._peg_._3180 | -
Indole-3-acetamide amidohydrolase | H2O + Indole-3-acetamide → NH3 + Indoleacetate | cytosol | 3.5.1.4 | 1590_._548_._peg_._399 | -

Genes: 1590_._548_._peg_._2250, 1590_._548_._peg_._3180, 1590_._548_._peg_._399